AGORA2 Salmonella enterica subsp enterica serovar Agona str 66 F 99: Thiamine metabolism
Organism: Salmonella enterica subsp enterica serovar Agona str 66 F 99
15 reactions and 23 genes.

1. 4-amino-5-hydroxymethyl-2-methylpyrimidine synthetase (AHMMPS)
   5-amino-1-(5-phospho-D-ribosyl)imidazole + H2O → 4-Amino-5-hydroxymethyl-2-methylpyrimidine + glycolaldehyde + 0.5 O2 + phosphate  (cytosol)
   Genes: SA66_RS18940

2. hydroxymethylpyrimidine kinase (ATP) (HMPK1), EC 2.7.1.49
   4-Amino-5-hydroxymethyl-2-methylpyrimidine + ATP → 4-Amino-2-methyl-5-phosphomethylpyrimidine + ADP + H+  (cytosol)
   Genes: SA66_RS13255

3. phosphomethylpyrimidine kinase (PMPK), EC 2.7.4.7
   4-Amino-2-methyl-5-phosphomethylpyrimidine + ATP → 2-Methyl-4-amino-5-hydroxymethylpyrimidine diphosphate + ADP  (cytosol)
   Genes: 1265634.3.2732_18.peg

4. thiamine-phosphate diphosphorylase (TMPPP), EC 2.5.1.3
   2-Methyl-4-amino-5-hydroxymethylpyrimidine diphosphate + 4-Methyl-5-(2-phosphoethyl)-thiazole + H+ → Diphosphate + Thiamin monophosphate  (cytosol)
   Genes: SA66_RS18945

5. Thiamin Phosphatase (THMP), EC 3.1.3.1, 3.1.3.100, 3.1.3.2
   H2O + Thiamin monophosphate → phosphate + Thiamin  (cytosol)
   Genes: WP_000830109.1

6. thiamine kinase (TMK), EC 2.7.1.89
   ATP + Thiamin → ADP + H+ + Thiamin monophosphate  (cytosol)
   Genes: (WP_001257320.1 or SA66_RS11635) or WP_001030540.1

7. thiamine-phosphate kinase (TMPK), EC 2.7.4.16
   ATP + Thiamin monophosphate → ADP + Thiamine diphosphate  (cytosol)
   Genes: SA66_RS10200 or WP_000752134.1

8. Thiamine-phosphate diphosphorylase (TMPPP_1)
   2-Methyl-4-amino-5-hydroxymethylpyrimidine diphosphate + 4-Methyl-5-[2-(phosphonooxy)ethyl]-1,3-thiazole-2-carboxylate + 2 H+ ⇌ CO2 + Diphosphate + Thiamin monophosphate  (cytosol)
   Genes: 1265634.3.3915_5.peg

9. thiaminase (TMN), EC 3.5.99.2
   H2O + Thiamin → 4-Amino-5-hydroxymethyl-2-methylpyrimidine + 4-Methyl-5-(2-hydroxyethyl)-thiazole + H+  (cytosol)
   Genes: SA66_RS22840 or WP_001237059.1

10. hydroxyethylthiazole kinase (HETZK), EC 2.7.1.50
   4-Methyl-5-(2-hydroxyethyl)-thiazole + ATP → 4-Methyl-5-(2-phosphoethyl)-thiazole + ADP + H+  (cytosol)
   Genes: WP_001182167.1 or SA66_RS13260

11. 4-amino-2-methyl-5-phosphomethylpyrimidine synthetase (AMPMS2)
   5-amino-1-(5-phospho-D-ribosyl)imidazole + H2O + NAD+ → 4-Amino-2-methyl-5-phosphomethylpyrimidine + 2 Formate + 3 H+ + NADH  (cytosol)

12. 4-amino-2-methyl-5-phosphomethylpyrimidine synthetase (AMPMS3)
   5-amino-1-(5-phospho-D-ribosyl)imidazole + S-Adenosyl-L-methionine → 4-Amino-2-methyl-5-phosphomethylpyrimidine + carbon monoxide + 5-Deoxyadenosine + Formate + 2 H+ + L-methionine  (cytosol)
   Genes: 1265634.3.3914_16.peg

13. tRNA uracil 4-sulfurtransferase (THII)
   Adenylyl-[ThiS protein] + S-sulfanylcysteine-[IscS protein] + NADPH ⇌ AMP + HS-[IscS protein] + NADP+ + Thiocarboxy-[ThiS protein]  (cytosol)
   Genes: 1265634.3.2094_21.peg

14. Thiazole synthase (DXYTST)
   1-deoxy-D-xylulose 5-phosphate + Iminoglycine + Thiocarboxy-[ThiS protein] ⇌ 2-[(2R,5Z)-2-Carboxy-4-methylthiazol-5(2H)-ylidene]ethyl phosphate + 2 H2O + H+ + [ThiS protein]  (cytosol)
   Genes: 1265634.3.3918.peg

15. thiazole phosphate synthesis (THZPSN)
   ATP + L-cysteine + 1-deoxy-D-xylulose 5-phosphate + L-tyrosine → 4-Hydroxy-benzyl alcohol + 4-Methyl-5-(2-phosphoethyl)-thiazole + L-alanine + AMP + CO2 + H2O + H+ + Diphosphate  (cytosol)
   Genes: (WP_001166842.1 or SA66_RS18955) and SA66_RS18960 and WP_000143862.1 and unknown genes and SA66_RS18950

Genes: SA66_RS18940, 1265634.3.3914_16.peg, 1265634.3.3918.peg, WP_001182167.1, SA66_RS13260, SA66_RS13255, 1265634.3.2732_18.peg, 1265634.3.2094_21.peg, WP_000830109.1, WP_001166842.1, SA66_RS18955, SA66_RS18960, WP_000143862.1, SA66_RS18950, WP_001257320.1, SA66_RS11635, WP_001030540.1, SA66_RS22840, WP_001237059.1, SA66_RS10200, WP_000752134.1, SA66_RS18945, 1265634.3.3915_5.peg